Cardiolipin Biosynthesis CL(10:0/i-16:0/23:0/a-25:0) (PW183449)

Organism: Homo sapiens
Category: Metabolic

Summary:
Cardiolipin (CL) is an important component of the inner mitochondrial membrane where it constitutes about 20% of the total lipid composition. It is essential for the optimal function of numerous enzymes that are involved in mitochondrial energy metabolism (Wikipedia). Cardiolipin biosynthesis occurs mainly in the mitochondria, but there also exists an alternative synthesis route for CDP-diacylglycerol that takes place in the endoplasmic reticulum. This second route may supplement this pathway. All membrane-localized enzymes are coloured dark green in the image. First, dihydroxyacetone phosphate (or glycerone phosphate) from glycolysis is used by the cytosolic enzyme glycerol-3-phosphate dehydrogenase [NAD(+)] to synthesize sn-glycerol 3-phosphate. Second, the mitochondrial outer membrane enzyme glycerol-3-phosphate acyltransferase esterifies an acyl-group to the sn-1 position of sn-glycerol 3-phosphate to form 1-acyl-sn-glycerol 3-phosphate (lysophosphatidic acid or LPA). Third, the enzyme 1-acyl-sn-glycerol-3-phosphate acyltransferase converts LPA into phosphatidic acid (PA or 1,2-diacyl-sn-glycerol 3-phosphate) by esterifying an acyl-group to the sn-2 position of the glycerol backbone. PA is then transferred to the inner mitochondrial membrane to continue cardiolipin synthesis. Fourth, magnesium-dependent phosphatidate cytidylyltransferase catalyzes the conversion of PA into CDP-diacylglycerol. Fifth, CDP-diacylglycerol--glycerol-3-phosphate 3-phosphatidyltransferase synthesizes phosphatidylglycerophosphate (PGP). Sixth, phosphatidylglycerophosphatase and protein-tyrosine phosphatase dephosphorylates PGP to form phosphatidylglycerol (PG). Last, cardiolipin synthase catalyzes the synthesis of cardiolipin by transferring a phosphatidyl group from a second CDP-diacylglycerol to PG. It requires a divalent metal cation cofactor.

References:
PMID 16678169, PMID 21173190, PMID 22409430, PMID 18238778